Oxidative Phosphorylation in Afipia birgiae 34632
Subsystem of EMBL GEMs Afipia birgiae 34632, a genome-scale metabolic model of Afipia birgiae 34632. It holds 17 reactions and 24 genes.
The model file names no subsystems; reactions are grouped by the subsystem or pathway that their identifiers have in BiGG, VMH, KEGG or MetaCyc, so a group may be only a fragment of its pathway.

1. Cytochrome oxidase bd (ubiquinol-8: 2 protons) (periplasm)
   2 H+ [cytosol] + 0.5 O2 [cytosol] + Ubiquinol-8 [cytosol] => H2O [cytosol] + Ubiquinone-8 [cytosol] + 2 H+ [periplasm]
   Genes: WP_019199522.1 and WP_019199523.1

2. Glycerol-3-phosphate dehydrogenase (ubiquinone-8)
   Glycerol 3-phosphate + Ubiquinone-8 => Dihydroxyacetone phosphate + Ubiquinol-8  (cytosol)
   Genes: WP_019198294.1

3. Glucose dehydrogenase (ubiquinone-8 as acceptor) (periplasm)
   Ubiquinone-8 [cytosol] + D-Glucose [periplasm] + H2O [periplasm] => Ubiquinol-8 [cytosol] + D-Gluconate [periplasm] + H+ [periplasm]
   Genes: WP_019195399.1 or WP_019197398.1

4. L-Lactate dehydrogenase (ubiquinone), EC 1.1.2.3
   L-Lactate + Ubiquinone-8 => Pyruvate + Ubiquinol-8  (cytosol)
   Genes: WP_019195776.1

5. NADH dehydrogenase (ubiquinone-8 )
   H+ + Nicotinamide adenine dinucleotide - reduced + Ubiquinone-8 => Nicotinamide adenine dinucleotide + Ubiquinol-8  (cytosol)
   Genes: WP_019199468.1

6. NADPH Quinone Reductase (Ubiquinone-8)
   H+ + Nicotinamide adenine dinucleotide phosphate - reduced + Ubiquinone-8 => Nicotinamide adenine dinucleotide phosphate + Ubiquinol-8  (cytosol)
   Genes: WP_019197085.1

7. Nitrate reductase (Ubiquinol-8)
   2 H+ [cytosol] + Nitrate [cytosol] + Ubiquinol-8 [cytosol] => H2O [cytosol] + Nitrite [cytosol] + Ubiquinone-8 [cytosol] + 2 H+ [extracellular space]
   Genes: WP_019198799.1 and WP_019198800.1 and WP_019198802.1 and WP_040425707.1

8. Nitrate reductase (Ubiquinol-8) (periplasm)
   2 H+ [cytosol] + Nitrate [cytosol] + Ubiquinol-8 [cytosol] => H2O [cytosol] + Nitrite [cytosol] + Ubiquinone-8 [cytosol] + 2 H+ [periplasm]
   Genes: WP_019198799.1 and WP_019198800.1 and WP_019198802.1 and WP_040425707.1

9. QRr
   H+ + Nicotinamide adenine dinucleotide phosphate - reduced + Ubiquinone => Nicotinamide adenine dinucleotide phosphate + Ubiquinol  (cytosol)
   Genes: WP_019199792.1

10. Thioredoxin reductase (NADPH), EC 1.8.1.9
   H+ + Nicotinamide adenine dinucleotide phosphate - reduced + Oxidized thioredoxin => Nicotinamide adenine dinucleotide phosphate + Reduced thioredoxin  (cytosol)
   Genes: WP_019195284.1 or WP_019195598.1 or WP_019196215.1 or WP_019199039.1 or (WP_002714060.1 and WP_019195598.1) or (WP_019195598.1 and WP_019199218.1)

11. CYO1a
   2 H+ [cytosol] + 2 Ferricytochrome c [cytosol] + Ubiquinol [cytosol] => 2 H+ [extracellular space] + 2 Ferrocytochrome c C42H53FeN8O6S2 [cytosol] + Ubiquinone [cytosol]

12. CYO1b
   0.5 O2 + 2 Ferrocytochrome c C42H53FeN8O6S2 => H2O + 2 Ferricytochrome c  (cytosol)
   Genes: WP_019195244.1 and WP_019195245.1 and WP_019195249.1 and WP_040425754.1

13. L-Lactate dehydrogenase (menaquinone), EC 1.1.2.3
   L-Lactate + Menaquinone 8 => Menaquinol 8 + Pyruvate  (cytosol)
   Genes: WP_019195776.1

14. Nitrate reductase (Menaquinol-8)
   2 H+ [cytosol] + Menaquinol 8 [cytosol] + Nitrate [cytosol] => H2O [cytosol] + Menaquinone 8 [cytosol] + Nitrite [cytosol] + 2 H+ [extracellular space]
   Genes: WP_019198799.1 and WP_019198800.1 and WP_019198802.1 and WP_040425707.1

15. NADH dehydrogenase (menaquinone-8 & 0 protons)
   H+ + Menaquinone 8 + Nicotinamide adenine dinucleotide - reduced => Menaquinol 8 + Nicotinamide adenine dinucleotide  (cytosol)
   Genes: WP_019195528.1

16. Nitrate reductase (Menaquinol-8) (periplasm)
   2 H+ [cytosol] + Menaquinol 8 [cytosol] + Nitrate [cytosol] => H2O [cytosol] + Menaquinone 8 [cytosol] + Nitrite [cytosol] + 2 H+ [periplasm]
   Genes: WP_019198799.1 and WP_019198800.1 and WP_019198802.1 and WP_040425707.1

17. NADPH Quinone Reductase (Menaquinone-8)
   H+ + Menaquinone 8 + Nicotinamide adenine dinucleotide phosphate - reduced => Menaquinol 8 + Nicotinamide adenine dinucleotide phosphate  (cytosol)
   Genes: WP_019195528.1

Genes: WP_019195244.1, WP_019195245.1, WP_019195249.1, WP_040425754.1, WP_019199522.1, WP_019199523.1, WP_019198294.1, WP_019195399.1, WP_019197398.1, WP_019195776.1, WP_019195528.1, WP_019199468.1, WP_019197085.1, WP_019198799.1, WP_019198800.1, WP_019198802.1, WP_040425707.1, WP_019199792.1, WP_019195284.1, WP_019195598.1, WP_019196215.1, WP_019199039.1, WP_002714060.1, WP_019199218.1